Reactions with no subsystem in Faecalibacterium prausnitzii
Subsystem of Faecalibacterium prausnitzii A2 165 (maitevs/proyecto_redes), a genome-scale metabolic model of Faecalibacterium prausnitzii. It holds 14 reactions and 14 genes.

1. Formamidopyrimidine Nucleoside Triphosphate 7, 8-8, 9-Dihydrolase (r0775), EC 3.5.4.16
   Water + Formamidopyrimidine nucleoside triphosphate → Formate + Proton + 2,5-Diaminopyrimidine nucleoside triphosphate  (cytosol)
   Genes: g.1372.peg.255 or g.1372.peg.990

2. Isocitrate:NADP+ Oxidoreductase (Decarboxylating) Ec:1.1.1.42 (r0422)
   Isocitrate + Nicotinamide adenine dinucleotide phosphate ⇌ Proton + Oxalosuccinate + Nicotinamide adenine dinucleotide phosphate - reduced  (cytosol)
   Genes: g.1372.peg.2488

3. Oxalosuccinate:NADP+ Oxidoreductase (Decarboxylating) Ec:1.1.1.42 (r0082)
   Proton + Oxalosuccinate → 2-Oxoglutarate + Carbon dioxide  (cytosol)
   Genes: g.1372.peg.2488

4. ATP:(R)-Glycerate 3-Phosphotransferase Ec:2.7.1.31 (r0339)
   ATP-energy + D-glycerate → 3-Phospho-D-glycerate + ADP + Proton  (cytosol)
   Genes: g.1372.peg.1351 or g.1372.peg.89

5. Pyrophosphate--fructose 6-phosphate 1-phosphotransferase, beta subunit (EC 2.7.1.90) (PFK_ppi_)
   D-Fructose 6-phosphate + Diphosphate → D-Fructose 1,6-bisphosphate + Proton + Hydrogenphosphate  (cytosol)
   Genes: 411483.3.1848_26.peg or 411483.3.1849_26.peg

6. Thymidine kinase GTPThymidine (TMDK2)
   GTP + Thymidine → DTMP + GDP + Proton  (cytosol)

7. Stearoyl-glycerol-3-phosphate O-acyltransferase (SGAT)
   Glycerol 3-phosphate + Stearoyl-CoA (n-C18:0CoA) → 1-octadecanoyl-sn-glycerol 3-phosphate + Coenzyme A  (cytosol)
   Genes: g.1372.peg.185 and g.1372.peg.1536

8. (2R,3S)-3-methylmalate:NAD+ oxidoreductase (IPMD2)
   D-erythro-3-Methylmalate + Nicotinamide adenine dinucleotide → 2-Oxobutanoate + Carbon dioxide + Nicotinamide adenine dinucleotide - reduced  (cytosol)
   Genes: 411483.3.720.peg

9. Biomass0 (biomass223)
   0.0079397 10-Formyltetrahydrofolate + 0.0079397 2-Demethylmenaquinone 8 + 0.0079397 5-Methyltetrahydrofolate + 0.0079397 Acyl carrier protein + 0.0018061 Peptidoglycan polymer (n subunits) + 0.0079397 Adenosylcobalamin + 0.0018061 Anteisoheptadecanoyllipoteichoic acid (n=24), linked, unsubstituted + 0.0018061 Anteisoheptadecanoyllipoteichoic acid (n=24), linked,-N-acetyl-D-glucosamine + 0.0018061 Anteisoheptadecanoyllipoteichoic acid (n=24), linked,-D-alanine substituted + 0.0018061 Anteisoheptadecanoyllipoteichoic acid (n=24), linked, glucose substituted + 0.26756 L-alanine + 0.0079397 S-Adenosyl-L-methionine + 0.1934 L-arginine + 0.14833 L-asparagine + 0.14833 L-aspartate + 41.2914 ATP-energy + 0.0079397 Calcium(2+) + 0.0079397 Chloride + 0.0085871 Cardiolipin (tetraoctadecanoyl, n-C18:0) + 0.0085871 Cardiolipin (14-methyl-hexadecanoyl, anteiso-C17) + 0.0085871 Cardiolipin (15-methyl-hexadecanoyl, iso-C17) + 0.0079397 Coenzyme A + 0.0079397 Co2+ + 0.026124 CTP + 0.0079397 Cu2+ + 0.056954 L-cysteine + 0.011764 DATP + 0.015107 DCTP + 0.015107 DGTP + DNA replication + 0.011764 DTTP + 0.0079397 Flavin adenine dinucleotide oxidized + 0.0079397 Fe2+ + 0.0079397 Fe3+ + 0.26101 L-glutamine + 0.26101 L-glutamate + 0.40933 Glycine + 0.0018061 Glycerol teichoic acid (n=45), linked, unsubstituted + 0.0018061 Glycerol teichoic acid (n=45), linked,-D-ala substituted + 0.0018061 Glycerol teichoic acid (n=45), linked, glucose substituted + 0.0079397 Reduced glutathione + 0.042403 GTP + 41.257 Proton + 0.081948 L-histidine + 0.0018061 Isoheptadecanoyllipoteichoic acid (n=24), linked, unsubstituted + 0.0018061 Isoheptadecanoyllipoteichoic acid (n=24), linked,-N-acetyl-D-glucosamine + 0.0018061 Isoheptadecanoyllipoteichoic acid (n=24), linked,-D-alanine substituted + 0.0018061 Isoheptadecanoyllipoteichoic acid (n=24), linked, glucose substituted + 0.27043 L-isoleucine + 0.0079397 Potassium + 0.34746 L-leucine + 0.3237 L-lysine + 0.1135 L-methionine + 0.0079397 Magnesium (Mg2+) + 0.0079397 Mn2+ + 0.0079397 Menaquinone 8 + 0.0079397 Nicotinamide adenine dinucleotide + 0.0079397 Nicotinamide adenine dinucleotide phosphate + 0.0085871 pe180 + 0.0085871 peai17 + 0.0085871 pei17 + 0.0085871 pg180 + 0.0085871 Phosphatidylglycerol (14-methyl-hexadecanoyl, anteiso-C17) + 0.0085871 Phosphatidylglycerol (15-methyl-hexadecanoyl, iso-C17) + 0.17619 L-phenylalanine + 0.0079397 Protoheme + 0.16103 L-proline + Protein biosynthesis + 0.0079397 Putrescine + 0.0079397 Pyridoxal 5-phosphate + 0.0079397 Ubiquinone-8 + 0.0079397 Riboflavin + RNA transcription + 0.21675 L-serine + 0.0079397 Siroheme + 0.0079397 Sulfate + 0.0079397 Spermidine + 0.0018061 Stearoyllipoteichoic acid (n=24), linked, unsubstituted + 0.0018061 Stearoyllipoteichoic acid (n=24), linked,-N-acetyl-D-glucosamine + 0.0018061 Stearoyllipoteichoic acid (n=24), linked,-D-alanine substituted + 0.0018061 Stearoyllipoteichoic acid (n=24), linked, glucose substituted + 0.0018061 Minor teichoic acid (acetylgalactosamine glucose phosphate, n=30) + 0.0079397 5,6,7,8-Tetrahydrofolate + 0.0079397 Thiamine diphosphate + 0.18684 L-threonine + 0.054496 L-tryptophan + 0.11104 L-tyrosine + 0.0018061 Undecaprenyl diphosphate + 0.028225 UTP + 0.30772 L-valine + 0.0079397 Zinc → 0.0072242 Peptidoglycan polymer (n-1 subunits) + 41.257 ADP + 0.0079397 Apoprotein [Acyl Carrier Protein] + Produced biomass + 0.0079397 Cobinamide + 0.0079397 5,6-Dimethylbenzimidazole + 45.354 Water + 41.2491 Hydrogenphosphate + 0.18489 Diphosphate  (cytosol)

10. R-6-Hydroxywarfarin Glucuronate beta-glucuronidase (R_6OH_WARF_GLC_GLCAASE)
   R-6-Hydroxywarfarin Glucuronate + Water → R-6-Hydroxywarfarin + D-glucuronate + 2 Proton  (cytosol)
   Genes: 411483.3.735_56.peg

11. R-7-Hydroxy Warfarin Glucuronate beta-glucuronidase (R_7OH_WARF_GLC_GLCAASE)
   R-7-Hydroxy Warfarin Glucuronate + Water → R-7-Hydroxywarfarin + D-glucuronate + 2 Proton  (cytosol)
   Genes: 411483.3.735_56.peg

12. R-8-Hydroxywarfarin Glucuronate beta-glucuronidase (R_8OH_WARF_GLC_GLCAASE)
   R-8-Hydroxywarfarin Glucuronate + Water → R-8-Hydroxywarfarin + D-glucuronate + 2 Proton  (cytosol)
   Genes: 411483.3.735_56.peg

13. O-Acetyl-L-homoserine acetate-lyase (AHSERL3)
   O-Acetyl-L-homoserine + Reduced thioredoxin + Thiosulfate(2-) ⇌ Acetate + Proton + L-homocysteine + Sulfite + Oxidized thioredoxin  (cytosol)
   Genes: 411483.3.peg.2017 or 411483.3.peg.2408

14. Peptide-methionine thioredoxin-disulfide S-oxidoreductase (TRDOXOX)
   Water + Peptide-L-methionine + Oxidized thioredoxin ⇌ Peptide-L-methionine (R)-S-oxide + Reduced thioredoxin  (cytosol)
   Genes: g.1372.peg.64

Genes: g.1372.peg.255, g.1372.peg.990, 411483.3.peg.2017, 411483.3.peg.2408, g.1372.peg.2488, g.1372.peg.1351, g.1372.peg.89, 411483.3.1848_26.peg, 411483.3.1849_26.peg, g.1372.peg.185, g.1372.peg.1536, g.1372.peg.64, 411483.3.720.peg, 411483.3.735_56.peg